# Sulfur cycle - Chlamydia muridarum Nigg3 clone G28.38.1
KEGG pathway cmg01320
Organism: Chlamydia muridarum Nigg3 clone G28.38.1 (Prokaryotes > Bacteria > Chlamydiota > Chlamydia)
The steps and any description are KEGG's general ones. This genome's genes are matched to them by orthology.
Class: Pathway map

[Reactions]
  Sulfite => Hydrogen sulfide. Hydrogen sulfide + 3 NADP+ + 3 H2O <=> Sulfite + 3 NADPH + 3 H+ (R00858, EC 1.8.1.2). Catalysed by sulfite reductase (NADPH) flavoprotein alpha-component: NC81_03630.
